Lactobacillus iners LactinV 11V1-d (Tjmoutinho/Lactobacillus): Glycolysis / Gluconeogenesis
Organism: Lactobacillus iners
13 reactions and 17 genes.
The model file names no subsystems; reactions are grouped by the subsystem or pathway that their identifiers have in BiGG, VMH, KEGG or MetaCyc, so a group may be only a fragment of its pathway.

1. ITP:oxaloacetate carboxy-lyase (adding ITP; phosphoenolpyruvate-forming) (rxn00519_c), EC 4.1.1.32
   Oxaloacetate + ITP ⇌ CO2 + Phosphoenolpyruvate + IDP  (cytosol)
   Genes: 879300_._3_._peg_._658

2. ATP:pyruvate 2-O-phosphotransferase (rxn00148_c), EC 2.7.1.40
   ATP + Pyruvate ⇌ ADP + Phosphoenolpyruvate + H+  (cytosol)
   Genes: 879300_._3_._peg_._1110

3. 2-phospho-D-glycerate hydro-lyase (phosphoenolpyruvate-forming) (rxn00459_c), EC 4.2.1.11
   2-Phospho-D-glycerate ⇌ H2O + Phosphoenolpyruvate  (cytosol)
   Genes: 879300_._3_._peg_._70 or 879300_._3_._peg_._797

4. D-Glyceraldehyde-3-phosphate:NAD+ oxidoreductase(phosphorylating) (rxn00781_c), EC 1.2.1.12, 1.2.1.59
   NAD + Phosphate + Glyceraldehyde3-phosphate ⇌ NADH + H+ + 1,3-Bisphospho-D-glycerate  (cytosol)
   Genes: 879300_._3_._peg_._800

5. ATP:3-phospho-D-glycerate 1-phosphotransferase (rxn01100_c), EC 2.7.2.3
   ATP + 3-Phosphoglycerate ⇌ ADP + 1,3-Bisphospho-D-glycerate  (cytosol)
   Genes: 879300_._3_._peg_._799

6. GTP:oxaloacetate carboxy-lyase (adding GTP;phosphoenolpyruvate-forming) (rxn00305_c), EC 4.1.1.32
   Oxaloacetate + GTP → CO2 + GDP + Phosphoenolpyruvate  (cytosol)
   Genes: 879300_._3_._peg_._658

7. (S)-Lactate:NAD+ oxidoreductase (rxn00499_c), EC 1.1.1.27
   NAD + L-Lactate ⇌ NADH + Pyruvate + H+  (cytosol)
   Genes: (879300_._3_._peg_._674 or 879300_._3_._peg_._779) or (879300_._3_._peg_._674 or 879300_._3_._peg_._779)

8. D-glyceraldehyde-3-phosphate aldose-ketose-isomerase (rxn00747_c), EC 5.3.1.1
   Glyceraldehyde3-phosphate ⇌ Glycerone-phosphate  (cytosol)
   Genes: 879300_._3_._peg_._798

9. 2-Phospho-D-glycerate 2,3-phosphomutase (rxn01106_c), EC 5.4.2.1, 5.4.2.11, 5.4.2.12
   2-Phospho-D-glycerate ⇌ 3-Phosphoglycerate  (cytosol)
   Genes: 879300_._3_._peg_._1267 or 879300_._3_._peg_._328 or 879300_._3_._peg_._728

10. Ethanol:NAD+ oxidoreductase (rxn00543_c), EC 1.1.1.1, 1.1.1.71
   NAD + Ethanol ⇌ NADH + H+ + Acetaldehyde  (cytosol)
   Genes: 879300_._3_._peg_._873 or 879300_._3_._peg_._873

11. alpha-D-Glucose 1-phosphate 1,6-phosphomutase (rxn00704_c), EC 5.4.2.2, 5.4.2.5
   Glucose-1-phosphate ⇌ D-glucose-6-phosphate  (cytosol)
   Genes: 879300_._3_._peg_._811 or (879300_._3_._peg_._356 or 879300_._3_._peg_._357)

12. alpha-D-Glucose 6-phosphate ketol-isomerase (rxn01977_c), EC 5.1.3.15, 5.3.1.9
   D-glucose-6-phosphate ⇌ beta-D-Glucose 6-phosphate  (cytosol)
   Genes: 879300_._3_._peg_._257

13. beta-D-Glucose 6-phosphate ketol-isomerase (rxn02380_c), EC 5.3.1.9
   beta-D-Glucose 6-phosphate ⇌ D-fructose-6-phosphate  (cytosol)
   Genes: 879300_._3_._peg_._257

Genes: 879300_._3_._peg_._658, 879300_._3_._peg_._1110, 879300_._3_._peg_._800, 879300_._3_._peg_._257, 879300_._3_._peg_._674, 879300_._3_._peg_._779, 879300_._3_._peg_._798, 879300_._3_._peg_._799, 879300_._3_._peg_._1267, 879300_._3_._peg_._328, 879300_._3_._peg_._728, 879300_._3_._peg_._873, 879300_._3_._peg_._70, 879300_._3_._peg_._797, 879300_._3_._peg_._811, 879300_._3_._peg_._356, 879300_._3_._peg_._357